A KEGG organism pathway
Organism: Brevundimonas sp. GW460-12-10-14-LB2 (Prokaryotes > Bacteria > Alphaproteobacteria > Brevundimonas)
The steps and any description are KEGG's general ones. This genome's genes are matched to them by orthology.

[Reactions]
* Phenol => 4-Hydroxybenzoate. 4-Hydroxybenzoate <=> Phenol + CO2 (R01238, EC 4.1.1.61). Catalysed by flavin prenyltransferase: A4249_08895.
* Benzamide => Benzoate. Benzamide + H2O <=> Benzoate + Ammonia (R05590, EC 3.5.1.4). Catalysed by amidase: A4249_06540.

The pathway described above: Aminobenzoate degradation - Brevundimonas sp. GW460-12-10-14-LB2
KEGG pathway brg00627
Class: Metabolism > Xenobiotics biodegradation and metabolism
